# Cardiolipin Biosynthesis CL(i-12:0/a-13:0/a-25:0/i-21:0) (SMP0049551, PW050459)

Organism: Homo sapiens
Category: Metabolite Pathway / Disease

## Summary
Cardiolipin (CL) is an important component of the inner mitochondrial membrane where it constitutes about 20% of the total lipid composition. It is essential for the optimal function of numerous enzymes that are involved in mitochondrial energy metabolism. (Wikipedia) Cardiolipin biosynthesis occurs mainly in the mitochondria, but there also exists an alternative synthesis route for CDP-diacylglycerol that takes place in the endoplasmic reticulum. This second route may supplement this pathway. All membrane-localized enzymes are coloured dark green in the image. First, dihydroxyacetone phosphate (or glycerone phosphate) from glycolysis is used by the cytosolic enzyme glycerol-3-phosphate dehydrogenase [NAD(+)] to synthesize sn-glycerol 3-phosphate. Second, the mitochondrial outer membrane enzyme glycerol-3-phosphate acyltransferase esterifies an acyl-group to the sn-1 position of sn-glycerol 3-phosphate to form 1-acyl-sn-glycerol 3-phosphate (lysophosphatidic acid or LPA). Third, the enzyme 1-acyl-sn-glycerol-3-phosphate acyltransferase converts LPA into phosphatidic acid (PA or 1,2-diacyl-sn-glycerol 3-phosphate) by esterifying an acyl-group to the sn-2 position of the glycerol backbone. PA is then transferred to the inner mitochondrial membrane to continue cardiolipin synthesis. Fourth, magnesium-dependent phosphatidate cytidylyltransferase catalyzes the conversion of PA into CDP-diacylglycerol. Fifth, CDP-diacylglycerol--glycerol-3-phosphate 3-phosphatidyltransferase synthesizes phosphatidylglycerophosphate (PGP). Sixth, phosphatidylglycerophosphatase and protein-tyrosine phosphatase dephosphorylates PGP to form phosphatidylglycerol (PG). Last, cardiolipin synthase catalyzes the synthesis of cardiolipin by transferring a phosphatidyl group from a second CDP-diacylglycerol to PG. It requires a divalent metal cation cofactor. Newly synthesized cardiolipins undergo remodeling, a process carried out by the enzyme tafazzin. A mutated tafazzin gene disrupts this post-synthetic remodeling and causes Barth syndrome (BTHS), an X-linked human disease (PMID: 16973164). BTHS patients seem to lack acyl specificity and consequently, many potential cardiolipin species can exist (PMID: 16226238).

## Proteins
Phosphatidate cytidylyltransferase 2 (CDS2, O95674); Cardiolipin synthase (CRLS1, Q9UJA2); CDP-diacylglycerol--glycerol-3-phosphate 3-phosphatidyltransferase, mitochondrial (PGS1, Q32NB8); Glycerol-3-phosphate acyltransferase 1, mitochondrial (GPAM, Q9HCL2); Glycerol-3-phosphate dehydrogenase [NAD(+)], cytoplasmic (GPD1, P21695); Phosphatidylglycerophosphatase and protein-tyrosine phosphatase 1 (PTPMT1, Q8WUK0); 1-acyl-sn-glycerol-3-phosphate acyltransferase epsilon (AGPAT5, Q9NUQ2)

## Metabolites
Anteisotridecanoyl-CoA; CDP-DG(a-25:0/i-21:0); CDP-DG(i-12:0/a-13:0); CL(i-12:0/a-13:0/a-25:0/i-21:0); Coenzyme A; Cytidine monophosphate; Cytidine triphosphate; Dihydroxyacetone phosphate; Glycerol 3-phosphate; Hydrogen Ion; Isododecanoyl-CoA; LPA(i-12:0/0:0); NAD; NADH; PA(i-12:0/a-13:0); PG(i-12:0/a-13:0); PGP(i-12:0/a-13:0); Phosphate; Pyrophosphate; Water

## Steps
1. NADH + Dihydroxyacetone phosphate + Hydrogen Ion => NAD + Glycerol 3-phosphate; catalyst: Glycerol-3-phosphate dehydrogenase [NAD(+)], cytoplasmic (GPD1)
2. Isododecanoyl-CoA + Glycerol 3-phosphate => Coenzyme A + LPA(i-12:0/0:0); catalyst: Glycerol-3-phosphate acyltransferase 1, mitochondrial (GPAM)
3. LPA(i-12:0/0:0) + Anteisotridecanoyl-CoA => Coenzyme A + PA(i-12:0/a-13:0); catalyst: 1-acyl-sn-glycerol-3-phosphate acyltransferase epsilon (AGPAT5)
4. Cytidine triphosphate + PA(i-12:0/a-13:0) => CDP-DG(i-12:0/a-13:0) + Pyrophosphate; catalyst: Phosphatidate cytidylyltransferase 2 (CDS2); EC 2.7.7.41
5. CDP-DG(i-12:0/a-13:0) + Glycerol 3-phosphate => Cytidine monophosphate + PGP(i-12:0/a-13:0); catalyst: CDP-diacylglycerol--glycerol-3-phosphate 3-phosphatidyltransferase, mitochondrial (PGS1); EC 2.7.8.5
6. Water + PGP(i-12:0/a-13:0) => PG(i-12:0/a-13:0) + Phosphate; catalyst: Phosphatidylglycerophosphatase and protein-tyrosine phosphatase 1 (PTPMT1)
7. PG(i-12:0/a-13:0) + CDP-DG(a-25:0/i-21:0) => Cytidine monophosphate + CL(i-12:0/a-13:0/a-25:0/i-21:0); catalyst: Cardiolipin synthase (CRLS1)

## Linked pathways
Glycolysis via Dihydroxyacetone phosphate

## References
PMID 16678169, PMID 21173190, PMID 22409430, PMID 18238778, PMID 16460752, PMID 24549054, PMID 7772607, PMID 14702039, PMID 17974005